Integrated_model_2008_MOPS_acetate_lb1000_GPR_C0605_bio080 (medeirosfilho1/Integration-paeruginosa): Citric Acid Cycle
Organism: Pseudomonas aeruginosa PAO1
22 reactions.
The model file names no subsystems; reactions are grouped by the subsystem or pathway that their identifiers have in BiGG, VMH, KEGG or MetaCyc, so a group may be only a fragment of its pathway.

1. Aconitate hydratase, EC 4.2.1.3
   Citrate → Isocitrate  (cytosol)

2. Aconitate hydratase, EC 4.2.1.3
   Isocitrate → Citrate  (cytosol)

3. Aconitate hydratase, EC 4.2.1.3
   Citrate → Isocitrate  (cytosol)

4. Aconitate hydratase, EC 4.2.1.3
   Isocitrate → Citrate  (cytosol)

5. ICDHy_f
   Isocitrate + Nicotinamide adenine dinucleotide phosphate → 2-Oxoglutarate + CO2 + Nicotinamide adenine dinucleotide phosphate - reduced  (cytosol)

6. ICDHy_b
   2-Oxoglutarate + CO2 + Nicotinamide adenine dinucleotide phosphate - reduced → Isocitrate + Nicotinamide adenine dinucleotide phosphate  (cytosol)

7. Citrate synthase, EC 2.3.3.1, 2.3.3.16, 2.3.3.3
   Acetyl-CoA + H2O + Oxaloacetate → Citrate + Coenzyme A + H+  (cytosol)

8. Citrate synthase, EC 2.3.3.1, 2.3.3.16, 2.3.3.3
   Acetyl-CoA + H2O + Oxaloacetate → Citrate + Coenzyme A + H+  (cytosol)

9. Fumarase, EC 4.2.1.2
   Fumarate + H2O → L-Malate  (cytosol)

10. Fumarase, EC 4.2.1.2
   L-Malate → Fumarate + H2O  (cytosol)

11. Fumarase, EC 4.2.1.2
   Fumarate + H2O → L-Malate  (cytosol)

12. Fumarase, EC 4.2.1.2
   L-Malate → Fumarate + H2O  (cytosol)

13. Fumarase, EC 4.2.1.2
   Fumarate + H2O → L-Malate  (cytosol)

14. Fumarase, EC 4.2.1.2
   L-Malate → Fumarate + H2O  (cytosol)

15. Succinate dehydrogenase, EC 1.3.5.1
   Flavin adenine dinucleotide reduced + Fumarate → Flavin adenine dinucleotide oxidized + Succinate  (cytosol)

16. Succinate dehydrogenase, EC 1.3.5.1
   Flavin adenine dinucleotide oxidized + Succinate → Flavin adenine dinucleotide reduced + Fumarate  (cytosol)

17. Succinyl-CoA synthetase (ADP-forming), EC 6.2.1.5
   ATP C10H12N5O13P3 + Coenzyme A + Succinate → ADP C10H12N5O10P2 + Phosphate + Succinyl-CoA  (cytosol)

18. Succinyl-CoA synthetase (ADP-forming), EC 6.2.1.5
   ADP C10H12N5O10P2 + Phosphate + Succinyl-CoA → ATP C10H12N5O13P3 + Coenzyme A + Succinate  (cytosol)

19. Malate dehydrogenase, EC 1.1.1.299, 1.1.1.37
   L-Malate + Nicotinamide adenine dinucleotide → H+ + Nicotinamide adenine dinucleotide - reduced + Oxaloacetate  (cytosol)

20. Malate dehydrogenase, EC 1.1.1.299, 1.1.1.37
   H+ + Nicotinamide adenine dinucleotide - reduced + Oxaloacetate → L-Malate + Nicotinamide adenine dinucleotide  (cytosol)

21. Malate dehydrogenase (ubiquinone 8 as acceptor)
   L-Malate + ubq8 → Oxaloacetate + ubq8h2  (cytosol)

22. Malate dehydrogenase (ubiquinone 8 as acceptor)
   L-Malate + ubq8 → Oxaloacetate + ubq8h2  (cytosol)